376_genome (pavan-kumar-s/community_modelling): D-galactose degradation IV
Organism: an organism or community that the file does not name
26 reactions and 6 genes.

1. Glycerol:NAD+ oxidoreductase, EC 1.1.1.1
   NAD + Glycerol ⇌ H+ + NADH + D-Glyceraldehyde  (cytosol)
   Genes: NODE_1_1353937_1355085 or NODE_2_241252_242076 or NODE_6_270211_269405
   KEGG R01036; MetaNetX MNXR95709

2. Glycerol:NADP+ oxidoreductase, EC 1.1.1.2
   NADP + Glycerol ⇌ H+ + NADPH + D-Glyceraldehyde  (cytosol)
   Genes: NODE_11_29268_30434 or NODE_2_241252_242076 or NODE_3_516230_515091 or NODE_6_270211_269405
   KEGG R01041; MetaNetX MNXR95711

3. Xylitol:NADP+ oxidoreductase, EC 1.1.1.21, 1.1.1.139
   NADP + Xylitol ⇌ H+ + NADPH + Xylose  (cytosol)
   Genes: NODE_2_241252_242076 or NODE_6_270211_269405
   KEGG R01431; MetaNetX MNXR105261

4. L-Arabitol:NAD+ 1-oxidoreductase, EC 1.1.1.21, 1.1.1.139
   NAD + L-Lyxitol ⇌ H+ + NADH + L-Arabinose  (cytosol)
   Genes: NODE_2_241252_242076 or NODE_6_270211_269405
   KEGG R01758; MetaNetX MNXR107157

5. L-Arabitol:NADP+ 1-oxidoreductase, EC 1.1.1.21, 1.1.1.139
   NADP + L-Lyxitol ⇌ H+ + NADPH + L-Arabinose  (cytosol)
   Genes: NODE_2_241252_242076 or NODE_6_270211_269405
   KEGG R01759; MetaNetX MNXR107158

6. D-Glucitol:NADP+ 1-oxidoreductase, EC 1.1.1.21, 1.1.1.139
   NADP + Sorbitol ⇌ H+ + D-Glucose + NADPH  (cytosol)
   Genes: NODE_2_241252_242076 or NODE_6_270211_269405

7. Propane-1,2-diol:NAD+ 1-oxidoreductase, EC 1.1.1.21, 1.1.1.139
   NADP + 1,2-Propanediol ⇌ H+ + NADPH + Lactaldehyde  (cytosol)
   Genes: NODE_2_241252_242076 or NODE_6_270211_269405
   KEGG R02259, R02577; MetaNetX MNXR107414

8. Lactaldehyde:NAD+ 1-oxidoreductase, EC 1.1.1.21, 1.1.1.139
   NAD + Lactaldehyde ⇌ H+ + NADH + 2-Oxopropanal  (cytosol)
   Genes: NODE_2_241252_242076 or NODE_6_270211_269405
   KEGG R02531, R10715; MetaNetX MNXR95715

9. (R)-Lactaldehyde:NAD+ oxidoreductase, EC 1.1.1.21, 1.1.1.139
   NAD + D-Lactaldehyde ⇌ H+ + NADH + 2-Oxopropanal  (cytosol)
   Genes: NODE_2_241249_242022 or NODE_6_270211_269405
   KEGG R02527; MetaNetX MNXR101008

10. Lactaldehyde:NAD+ 1-oxidoreductase, EC 1.1.1.21, 1.1.1.139
   NAD + L-Lactaldehyde ⇌ H+ + NADH + 2-Oxopropanal  (cytosol)
   Genes: NODE_2_241252_242076 or NODE_6_270211_269405

11. Alditol:NAD+ 1-oxidoreductase, EC 1.1.1.21, 1.1.1.139
   NAD + Alditol ⇌ H+ + NADH + Aldose  (cytosol)
   Genes: NODE_2_241252_242076 or NODE_6_270211_269405
   KEGG R02819; MetaNetX MNXR107749

12. Alditol:NADP+ 1-oxidoreductase, EC 1.1.1.21, 1.1.1.139
   NADP + Alditol ⇌ H+ + NADPH + Aldose  (cytosol)
   Genes: NODE_2_241252_242076 or NODE_6_270211_269405
   KEGG R02820; MetaNetX MNXR107750

13. galactitol:NAD+ 1-oxidoreductase, EC 1.1.1.21, 1.1.1.139
   H+ + NADH + Galactose ⇌ NAD + Dulcose  (cytosol)
   Genes: NODE_2_241252_242076 or NODE_6_270211_269405
   KEGG R01093; MetaNetX MNXR106821

14. galactitol:NADP+ 1-oxidoreductase, EC 1.1.1.21, 1.1.1.139
   H+ + NADPH + Galactose ⇌ NADP + Dulcose  (cytosol)
   Genes: NODE_2_241252_242076 or NODE_6_270211_269405
   KEGG R01095; MetaNetX MNXR100003

15. galactitol:NAD+ 1-oxidoreductase, EC 1.1.1.21, 1.1.1.139
   H+ + NADH + beta D-Galactose ⇌ NAD + Dulcose  (cytosol)
   Genes: NODE_2_241252_242076 or NODE_6_270211_269405

16. galactitol:NAD+ 1-oxidoreductase, EC 1.1.1.21, 1.1.1.139
   H+ + NADH + alpha-D-Galactose ⇌ NAD + Dulcose  (cytosol)
   Genes: NODE_2_241252_242076 or NODE_6_270211_269405

17. galactitol:NADP+ 1-oxidoreductase, EC 1.1.1.21, 1.1.1.139
   H+ + NADPH + beta D-Galactose ⇌ NADP + Dulcose  (cytosol)
   Genes: NODE_2_241252_242076 or NODE_6_270211_269405

18. galactitol:NADP+ 1-oxidoreductase, EC 1.1.1.21, 1.1.1.139
   H+ + NADPH + alpha-D-Galactose ⇌ NADP + Dulcose  (cytosol)
   Genes: NODE_2_241252_242076 or NODE_6_270211_269405

19. xylitol:NADP+ oxidoreductase, EC 1.1.1.21, 1.1.1.139
   NADP + Xylitol ⇌ H+ + NADPH + alpha-D-Xylose  (cytosol)
   Genes: NODE_2_241252_242076 or NODE_6_270211_269405

20. xylitol:NADP+ oxidoreductase, EC 1.1.1.21, 1.1.1.139
   NADP + Xylitol ⇌ H+ + NADPH + beta-D-Xylose  (cytosol)
   Genes: NODE_2_241252_242076 or NODE_6_270211_269405

21. L-Arabitol:NAD+ 1-oxidoreductase, EC 1.1.1.21, 1.1.1.139
   NAD + L-Lyxitol ⇌ H+ + NADH + beta-L-Arabinose  (cytosol)
   Genes: NODE_2_241252_242076 or NODE_6_270211_269405

22. L-Arabitol:NADP+ 1-oxidoreductase, EC 1.1.1.21, 1.1.1.139
   NADP + L-Lyxitol ⇌ H+ + NADPH + beta-L-Arabinose  (cytosol)
   Genes: NODE_2_241252_242076 or NODE_6_270211_269405

23. L-Arabitol:NAD+ 1-oxidoreductase, EC 1.1.1.21, 1.1.1.139
   NAD + L-Lyxitol ⇌ H+ + NADH + alpha-L-Arabinose  (cytosol)
   Genes: NODE_2_241252_242076 or NODE_6_270211_269405

24. L-Arabitol:NADP+ 1-oxidoreductase, EC 1.1.1.21, 1.1.1.139
   NADP + L-Lyxitol ⇌ H+ + NADPH + alpha-L-Arabinose  (cytosol)
   Genes: NODE_2_241252_242076 or NODE_6_270211_269405

25. Propane-1,2-diol:NAD+ 1-oxidoreductase, EC 1.1.1.21, 1.1.1.139
   NADP + (2S)-propane-1,2-diol ⇌ H+ + NADPH + L-Lactaldehyde  (cytosol)
   Genes: NODE_2_241252_242076 or NODE_6_270211_269405

26. Propane-1,2-diol:NAD+ 1-oxidoreductase, EC 1.1.1.21, 1.1.1.139
   NADP + (R)-1,2-Propanediol ⇌ H+ + NADPH + D-Lactaldehyde  (cytosol)
   Genes: NODE_2_241252_242076 or NODE_6_270211_269405